Porphyrin and chlorophyll metabolism in Gardnerella vaginalis ATCC 14018 = JCM 11026
Subsystem of 585528.6 (emmamglass/Gardnerella_Pangenome), a genome-scale metabolic model of Gardnerella vaginalis ATCC 14018 = JCM 11026. It holds 14 reactions and 12 genes.
The model file names no subsystems; reactions are grouped by the subsystem or pathway that their identifiers have in BiGG, VMH, KEGG or MetaCyc, so a group may be only a fragment of its pathway.
The model names genes by KEGG entries, such as kal:KALB_1452. These are probably homologs, not this organism's own genes.

1. Anaerobic Cobalt Chelatase (rxn37661_c), EC 4.99.1.3
   Co2+ + Sirohydrochlorin ⇌ Cobalt-precorrin 2 + 2 H+  (cytosol)
   Genes: kal:KALB_1452

2. S-Adenosyl-L-Methionine:Cobalt-Precorrin-5B (C1)-Methyltransferase (rxn07587_c), EC 2.1.1.195
   Cobalt-precorrin 5B + S-Adenosyl-L-methionine ⇌ Cobalt-precorrin 6 + S-Adenosyl-homocysteine + H+  (cytosol)
   Genes: fpra:CG447_11805 or pth:PTH_0951

3. Coproporphyrinogen-Iii:S-Adenosyl-L-Methionine Oxidoreductase(Decarboxylating) (rxn32318_c), EC 1.3.98.3, 1.3.99.22
   CoproporphyrinogenIII + 2 S-Adenosyl-L-methionine ⇌ ProtoporphyrinogenIX + 2 5'-Deoxyadenosine + 2 CO2 + 2 L-Methionine  (cytosol)
   Genes: dfo:Dform_00671

4. Protoporphyrinogen-IX:oxygen oxidoreductase (rxn02304_c), EC 1.3.3.4
   3 O2 + 2 ProtoporphyrinogenIX ⇌ 6 H2O + 2 Protoporphyrin  (cytosol)

5. Magnesium-protoporphyrin IX chelatase (rxn38539_c), EC 6.6.1.1
   Mg + Protoporphyrin + H2O + ATP ⇌ Mg-protoporphyrin IX + ADP + Phosphate + 3 H+  (cytosol)
   Genes: ssan:NX02_18490 or mka:MK0192

6. adenosylcobyric acid synthase (glutamine-hydrolysing) (rxn03540_c), EC 6.3.5.10
   Adenosyl cobyrinate diamide + 4 H2O + 4 ATP + 4 L-Glutamine ⇌ Adenosylcobyric acid + 4 ADP + 4 Phosphate + 4 L-Glutamate + 4 H+  (cytosol)
   Genes: fpra:CG447_11875

7. Glutamate--Trna Ligase (rxn32256_c), EC 6.1.1.17, 6.1.1.24
   tRNA-Glu + ATP + L-Glutamate ⇌ L-Glutamyl-tRNA-Glu + PPi + AMP + H+  (cytosol)
   Genes: bast:BAST_1520 or gvg:HMPREF0421_21307

8. 3-vinylbacteriochlorophyllide-a:ferredoxin oxidoreductase (rxn15923_c)
   Chlorophyllide + 2 H+ + Reducedferredoxin ⇌ 2-deacetyl-2-vinyl bacteriochlorophyllide a + Oxidizedferredoxin  (cytosol)
   Genes: paa:Paes_1535

9. 3-hydroxyethylbacteriochlorophyllide-a:ferredoxin oxidoreductase (rxn15930_c)
   2-devinyl-2-hydroxyethylchlorophyllide a + 2 H+ + Reducedferredoxin ⇌ 3-Hydroxyethylbacteriochlorophyllide a + Oxidizedferredoxin  (cytosol)
   Genes: paa:Paes_1535

10. (S)-4-Amino-5-oxopentanoate 4,5-aminomutase (rxn38136_c), EC 5.4.3.8
   L-Glutamate1-semialdehyde ⇌ 5-Aminolevulinate  (cytosol)
   Genes: ckp:ckrop_1905

11. rxn11665 (rxn11665_c)
   Mg-Protoporphyrin IX 13-monomethyl ester + H2O + A ⇌ 13(1)-Hydroxy-Mg-protoporphyrin IX 13-monomethyl ester + AH2  (cytosol)
   Genes: cyj:Cyan7822_3999

12. rxn11666 (rxn11666_c)
   13(1)-Hydroxy-Mg-protoporphyrin IX 13-monomethyl ester + A ⇌ 13(1)-Oxo-Mg-protoporphyrin IX 13-monomethyl ester + AH2  (cytosol)
   Genes: cyj:Cyan7822_3999

13. rxn11667 (rxn11667_c)
   13(1)-Oxo-Mg-protoporphyrin IX 13-monomethyl ester + A ⇌ Divinylprotochlorophyllide + AH2  (cytosol)
   Genes: cyj:Cyan7822_3999

14. Fe(II):oxygen oxidoreductase (rxn00056_c), EC 1.16.3.1
   4 Fe2+ + O2 + 4 H+ ⇌ 4 fe3 + 2 H2O  (cytosol)